One subsystem of workspace (SysBioChalmers/LiverCellMetabolismSimulation), a genome-scale metabolic model of Homo sapiens: 25 reactions and 19 genes.

1. Medium-Chain Acyl Coenzyme A Dehydrogenase, EC 1.3.8.7, 1.3.8.8, 1.3.8.9, 1.3.99.-
   (13Z)-eicosenoyl-CoA + FAD => FADH2 + trans,cis-2,13-eicosadienoyl-CoA  (mitochondrion)
   Genes: ACADVL or ACADL or ACADM or ACAD9

2. Enoyl Coenzyme A Hydratase, EC 4.2.1.17
   H2O + trans,cis-2,13-eicosadienoyl-CoA => 3(S)-hydroxy-13-cis-eicosenoyl-CoA  (mitochondrion)
   Genes: HADHA or ECHS1

3. 3-Hydroxyacyl Coenzyme A Dehydrogenase, EC 1.1.1.35, 1.1.1.211
   3(S)-hydroxy-13-cis-eicosenoyl-CoA + NAD+ => 3-oxo-13-cis-eicosenoyl-CoA + H+ + NADH  (mitochondrion)
   Genes: HSD17B10 or HADHA or HADH

4. Acetyl Coenzyme A C-Acyltransferase, EC 2.3.1.16, 1.1.1.211
   3-oxo-13-cis-eicosenoyl-CoA + CoA => acetyl-CoA + cis-vaccenoyl-CoA  (mitochondrion)
   Genes: HADHA or HADHB or ACAA2

5. Medium-Chain Acyl Coenzyme A Dehydrogenase, EC 1.3.8.7, 1.3.8.8, 1.3.8.9, 1.3.99.-
   cis-vaccenoyl-CoA + FAD => FADH2 + trans,cis-octadeca-2,11-dienoyl-CoA  (mitochondrion)
   Genes: ACADVL or ACADL or ACADM or ACAD9

6. Enoyl Coenzyme A Hydratase, EC 4.2.1.17
   H2O + trans,cis-octadeca-2,11-dienoyl-CoA => (S)-3-hydroxy-11-cis-octadecenoyl-CoA  (mitochondrion)
   Genes: HADHA or ECHS1

7. 3-Hydroxyacyl Coenzyme A Dehydrogenase, EC 1.1.1.35, 1.1.1.211
   (S)-3-hydroxy-11-cis-octadecenoyl-CoA + NAD+ => 3-oxo-11-cis-octadecenoyl-CoA + H+ + NADH  (mitochondrion)
   Genes: HSD17B10 or HADHA or HADH

8. Acetyl Coenzyme A C-Acyltransferase, EC 2.3.1.16, 1.1.1.211
   3-oxo-11-cis-octadecenoyl-CoA + CoA => acetyl-CoA + palmitoleoyl-CoA  (mitochondrion)
   Genes: HADHA or HADHB or ACAA2

9. HMR_3250, EC 1.3.8.7, 1.3.8.8, 1.3.8.9, 1.3.99.-
   FAD + palmitoleoyl-CoA => FADH2 + trans,cis-hexadeca-2,9-dienoyl-CoA  (mitochondrion)
   Genes: ACADVL or ACADL or ACADM or ACAD9

10. HMR_3252, EC 4.2.1.17
   H2O + trans,cis-hexadeca-2,9-dienoyl-CoA => (S)-3-hydroxypalmitoleoyl-CoA  (mitochondrion)
   Genes: HADHA or ECHS1

11. HMR_3254, EC 1.1.1.35, 1.1.1.211
   (S)-3-hydroxypalmitoleoyl-CoA + NAD+ => 3-oxopalmitoleoyl-CoA + H+ + NADH  (mitochondrion)
   Genes: HSD17B10 or HADHA or HADH

12. HMR_3256, EC 2.3.1.16, 1.1.1.211
   3-oxopalmitoleoyl-CoA + CoA => (7Z)-tetradecenoyl-CoA + acetyl-CoA  (mitochondrion)
   Genes: HADHA or HADHB or ACAA2

13. HMR_3258, EC 1.3.8.7, 1.3.8.8, 1.3.8.9, 1.3.99.-
   (7Z)-tetradecenoyl-CoA + FAD => FADH2 + trans,cis-myristo-2,7-dienoyl-CoA  (mitochondrion)
   Genes: ACADVL or ACADL or ACADM or ACAD9

14. HMR_3260, EC 4.2.1.17
   H2O + trans,cis-myristo-2,7-dienoyl-CoA => cis-(3S)-hydroxytetradec-7-enoyl-CoA  (mitochondrion)
   Genes: HADHA or ECHS1

15. HMR_3262, EC 1.1.1.35, 1.1.1.211
   cis-(3S)-hydroxytetradec-7-enoyl-CoA + NAD+ => 3-oxomyrist-7-enoyl-CoA + H+ + NADH  (mitochondrion)
   Genes: HSD17B10 or HADHA or HADH

16. HMR_3264, EC 2.3.1.16, 1.1.1.211
   3-oxomyrist-7-enoyl-CoA + CoA => (5Z)-dodecenoyl-CoA + acetyl-CoA  (mitochondrion)
   Genes: HADHA or HADHB or ACAA2

17. HMR_3272, EC 5.3.3.8, 5.3.3.-
   (2E)-dodecenoyl-CoA <=> (5Z)-dodecenoyl-CoA  (mitochondrion)
   Genes: ECH1 or ECI1 or ECI2

18. HMR_3356, EC 1.3.3.6
   (13Z)-eicosenoyl-CoA + O2 => H2O2 + trans,cis-2,13-eicosadienoyl-CoA  (compartment p)
   Genes: ACOX3 or ACOX1

19. HMR_3357, EC 4.2.1.17
   H2O + trans,cis-2,13-eicosadienoyl-CoA => 3(S)-hydroxy-13-cis-eicosenoyl-CoA  (compartment p)
   Genes: EHHADH

20. HMR_3358, EC 1.1.1.35, 1.1.1.211
   3(S)-hydroxy-13-cis-eicosenoyl-CoA + NAD+ => 3-oxo-13-cis-eicosenoyl-CoA + H+ + NADH  (compartment p)
   Genes: EHHADH or HSD17B4

21. HMR_3359, EC 2.3.1.16
   3-oxo-13-cis-eicosenoyl-CoA + CoA => acetyl-CoA + cis-vaccenoyl-CoA  (compartment p)
   Genes: ACAA1 or MYO5B

22. HMR_3360, EC 1.3.3.6
   cis-vaccenoyl-CoA + O2 => H2O2 + trans,cis-octadeca-2,11-dienoyl-CoA  (compartment p)
   Genes: ACOX3 or ACOX1

23. HMR_3361, EC 4.2.1.17
   H2O + trans,cis-octadeca-2,11-dienoyl-CoA => (S)-3-hydroxy-11-cis-octadecenoyl-CoA  (compartment p)
   Genes: EHHADH

24. HMR_3362, EC 1.1.1.35, 1.1.1.211
   (S)-3-hydroxy-11-cis-octadecenoyl-CoA + NAD+ => 3-oxo-11-cis-octadecenoyl-CoA + H+ + NADH  (compartment p)
   Genes: EHHADH or HSD17B4

25. HMR_3363, EC 2.3.1.16
   3-oxo-11-cis-octadecenoyl-CoA + CoA => acetyl-CoA + palmitoleoyl-CoA  (compartment p)
   Genes: ACAA1 or MYO5B

Subsystem: Beta oxidation of unsaturated fatty acids (n-7) (mitochondrial)